One subsystem of ecModel (SysBioChalmers/EnzymeConstrained_humanModels), a genome-scale metabolic model of Homo sapiens: 183 reactions and 38 genes.

- EPA + H+ + NADPH + O2 → H2O + NADP+ + PGH3 in the cytosol. Prostaglandin-Endoperoxide Synthase (EC 1.14.99.1), encoded by TBCB.
- PGH3 → pmet_HMR_2583 in the cytosol. (arm), encoded by PTGES3 or PTGES2 or PTGES.
- pmet_HMR_2583 [cytosol] + 3.7037e-06 prot_Q15185 [extracellular] → prostaglandin E3 [cytosol]. (No1), encoded by PTGES3.
- prostaglandin E3 → pmet_HMR_2583_REV in the cytosol. (reversible) (arm), encoded by PTGES3 or PTGES2 or PTGES.
- 3.7037e-06 prot_Q15185 [extracellular] + pmet_HMR_2583_REV [cytosol] → PGH3 [cytosol]. (reversible) (No1), encoded by PTGES3.
- 3.7037e-06 prot_Q9H7Z7 [extracellular] + pmet_HMR_2583_REV [cytosol] → PGH3 [cytosol]. (reversible) (No2), encoded by PTGES2.
- 3.7037e-06 prot_O14684 [extracellular] + pmet_HMR_2583_REV [cytosol] → PGH3 [cytosol]. (reversible) (No3), encoded by PTGES.
- pmet_HMR_2583 [cytosol] + 3.7037e-06 prot_Q9H7Z7 [extracellular] → prostaglandin E3 [cytosol]. (No2), encoded by PTGES2.
- pmet_HMR_2583 [cytosol] + 3.7037e-06 prot_O14684 [extracellular] → prostaglandin E3 [cytosol]. (No3), encoded by PTGES.
- EPA + H+ + NADPH + O2 → H2O + NADP+ + PGH3 in the nucleus. HMR_2582 (EC 1.14.99.1), encoded by TBCB.
- PGH3 → pmet_HMR_2584 in the nucleus. (arm), encoded by PTGES3 or PTGES2 or PTGES.
- 3.7037e-06 prot_Q15185 [extracellular] + pmet_HMR_2584 [nucleus] → prostaglandin E3 [nucleus]. (No1), encoded by PTGES3.
- prostaglandin E3 → pmet_HMR_2584_REV in the nucleus. (reversible) (arm), encoded by PTGES3 or PTGES2 or PTGES.
- 3.7037e-06 prot_Q15185 [extracellular] + pmet_HMR_2584_REV [nucleus] → PGH3 [nucleus]. (reversible) (No1), encoded by PTGES3.
- 3.7037e-06 prot_Q9H7Z7 [extracellular] + pmet_HMR_2584_REV [nucleus] → PGH3 [nucleus]. (reversible) (No2), encoded by PTGES2.
- 3.7037e-06 prot_O14684 [extracellular] + pmet_HMR_2584_REV [nucleus] → PGH3 [nucleus]. (reversible) (No3), encoded by PTGES.
- 3.7037e-06 prot_Q9H7Z7 [extracellular] + pmet_HMR_2584 [nucleus] → prostaglandin E3 [nucleus]. (No2), encoded by PTGES2.
- 3.7037e-06 prot_O14684 [extracellular] + pmet_HMR_2584 [nucleus] → prostaglandin E3 [nucleus]. (No3), encoded by PTGES.
- H+ + linolenoyl-CoA + NADPH + O2 → pmet_HMR_2472 in the cytosol. (arm), encoded by FADS2 or FADS1 or FADS3.
- 0.0073409 prot_O95864 [extracellular] + pmet_HMR_2472 [cytosol] → (6Z,9Z,12Z,15Z)-octadecatetraenoyl-CoA [cytosol] + 2 H2O [cytosol] + NADP+ [cytosol]. (No1), encoded by FADS2.
- (6Z,9Z,12Z,15Z)-octadecatetraenoyl-CoA + H+ + malonyl-CoA → pmet_HMR_2475 in the cytosol. (arm), encoded by ELOVL5 or ELOVL1 or ELOVL7 or ELOVL6 or ELOVL2.
- 0.00010288 prot_Q9NYP7 [extracellular] + pmet_HMR_2475 [cytosol] → 3-keto-eicosa-8,11,14,17-all-cis-tetraenoyl-CoA [cytosol] + CO2 [cytosol] + CoA [cytosol]. (No1), encoded by ELOVL5.
- 3-keto-eicosa-8,11,14,17-all-cis-tetraenoyl-CoA [cytosol] + H+ [cytosol] + NADPH [cytosol] + 4.7893e-05 prot_Q53GQ0 [extracellular] → 3(S)-hydroxy-all-cis-8,11,14,17-eicosatetraenoyl-CoA [cytosol] + NADP+ [cytosol]. (No1), encoded by HSD17B12.
- 3(S)-hydroxy-all-cis-8,11,14,17-eicosatetraenoyl-CoA → pmet_HMR_2480 in the cytosol. (arm), encoded by HACD3 or HIGD2A or HACD1 or HACD2.
- 6.6138e-11 prot_Q9P035 [extracellular] + pmet_HMR_2480 [cytosol] → eicosa-(2E,8Z,11Z,14Z,17Z)-pentaenoyl-CoA [cytosol] + H2O [cytosol]. (No1), encoded by HACD3.
- eicosa-(2E,8Z,11Z,14Z,17Z)-pentaenoyl-CoA [cytosol] + H+ [cytosol] + NADPH [cytosol] + 0.0016244 prot_Q9NZ01 [extracellular] → (8Z,11Z,14Z,17Z)-eicosatetraenoyl-CoA [cytosol] + NADP+ [cytosol]. (No1), encoded by TECR.
- (8Z,11Z,14Z,17Z)-eicosatetraenoyl-CoA + H+ + NADPH + O2 → pmet_HMR_2484 in the cytosol. (arm), encoded by FADS2 or FADS1 or FADS3.
- 0.0073409 prot_O95864 [extracellular] + pmet_HMR_2484 [cytosol] → (5Z,8Z,11Z,14Z,17Z)-eicosapentaenoyl-CoA [cytosol] + 2 H2O [cytosol] + NADP+ [cytosol]. (No1), encoded by FADS2.
- (5Z,8Z,11Z,14Z,17Z)-eicosapentaenoyl-CoA + H+ + malonyl-CoA → pmet_HMR_2486 in the cytosol. (arm), encoded by ELOVL5 or ELOVL1 or ELOVL7 or ELOVL6 or ELOVL2.
- 0.00010288 prot_Q9NYP7 [extracellular] + pmet_HMR_2486 [cytosol] → 3-oxo-docosa-7,10,13,16,19-all-cis-pentaenoyl-CoA [cytosol] + CO2 [cytosol] + CoA [cytosol]. (No1), encoded by ELOVL5.
- 3-oxo-docosa-7,10,13,16,19-all-cis-pentaenoyl-CoA [cytosol] + H+ [cytosol] + NADPH [cytosol] + 4.7893e-05 prot_Q53GQ0 [extracellular] → 3(S)-hydroxy-docosa-7,10,13,16,19-all-cis-pentaenoyl-CoA [cytosol] + NADP+ [cytosol]. (No1), encoded by HSD17B12.
- 3(S)-hydroxy-docosa-7,10,13,16,19-all-cis-pentaenoyl-CoA → pmet_HMR_2491 in the cytosol. (arm), encoded by HACD3 or HIGD2A or HACD1 or HACD2.
- 6.6138e-11 prot_Q9P035 [extracellular] + pmet_HMR_2491 [cytosol] → 2-trans-7,10,13,16,19-all-cis-docosahexaenoyl-CoA [cytosol] + H2O [cytosol]. (No1), encoded by HACD3.
- 2-trans-7,10,13,16,19-all-cis-docosahexaenoyl-CoA [cytosol] + H+ [cytosol] + NADPH [cytosol] + 0.0016244 prot_Q9NZ01 [extracellular] → (7Z,10Z,13Z,16Z,19Z)-docosapentaenoyl-CoA [cytosol] + NADP+ [cytosol]. (No1), encoded by TECR.
- (7Z,10Z,13Z,16Z,19Z)-docosapentaenoyl-CoA + H+ + malonyl-CoA → pmet_HMR_2497 in the cytosol. (arm), encoded by ELOVL5 or ELOVL1 or ELOVL7 or ELOVL6 or ELOVL2.
- 0.00010288 prot_Q9NYP7 [extracellular] + pmet_HMR_2497 [cytosol] → 3-oxo-tetracosa-9,12,15,18,21-all-cis-pentaenoyl-CoA [cytosol] + CO2 [cytosol] + CoA [cytosol]. (No1), encoded by ELOVL5.
- 3-oxo-tetracosa-9,12,15,18,21-all-cis-pentaenoyl-CoA [cytosol] + H+ [cytosol] + NADPH [cytosol] + 4.7893e-05 prot_Q53GQ0 [extracellular] → 3(S)-hydroxy-tetracosa-9,12,15,18,21-all-cis-pentaenoyl-CoA [cytosol] + NADP+ [cytosol]. (No1), encoded by HSD17B12.
- 3(S)-hydroxy-tetracosa-9,12,15,18,21-all-cis-pentaenoyl-CoA → pmet_HMR_2501 in the cytosol. (arm), encoded by HACD3 or HIGD2A or HACD1 or HACD2.
- 6.6138e-11 prot_Q9P035 [extracellular] + pmet_HMR_2501 [cytosol] → 2-trans-9,12,15,18,21-all-cis-tetracosahexaenoyl-CoA [cytosol] + H2O [cytosol]. (No1), encoded by HACD3.
- 2-trans-9,12,15,18,21-all-cis-tetracosahexaenoyl-CoA [cytosol] + H+ [cytosol] + NADPH [cytosol] + 0.0016244 prot_Q9NZ01 [extracellular] → (9Z,12Z,15Z,18Z,21Z)-tetracosapentaenoyl-CoA [cytosol] + NADP+ [cytosol]. (No1), encoded by TECR.
- (9Z,12Z,15Z,18Z,21Z)-tetracosapentaenoyl-CoA + H+ + NADH + O2 → pmet_HMR_2505 in the cytosol. (arm), encoded by FADS2 or FADS1 or FADS3.
- 0.0073409 prot_O95864 [extracellular] + pmet_HMR_2505 [cytosol] → (6Z,9Z,12Z,15Z,18Z,21Z)-tetracosahexaenoyl-CoA [cytosol] + 2 H2O [cytosol] + NAD+ [cytosol]. (No1), encoded by FADS2.
- 0.00079365 prot_O60427 [extracellular] + pmet_HMR_2505 [cytosol] → (6Z,9Z,12Z,15Z,18Z,21Z)-tetracosahexaenoyl-CoA [cytosol] + 2 H2O [cytosol] + NAD+ [cytosol]. (No2), encoded by FADS1.
- 0.00079365 prot_Q9Y5Q0 [extracellular] + pmet_HMR_2505 [cytosol] → (6Z,9Z,12Z,15Z,18Z,21Z)-tetracosahexaenoyl-CoA [cytosol] + 2 H2O [cytosol] + NAD+ [cytosol]. (No3), encoded by FADS3.
- 6.6138e-11 prot_Q9BW72 [extracellular] + pmet_HMR_2501 [cytosol] → 2-trans-9,12,15,18,21-all-cis-tetracosahexaenoyl-CoA [cytosol] + H2O [cytosol]. (No2), encoded by HIGD2A.
- 6.6138e-11 prot_B0YJ81 [extracellular] + pmet_HMR_2501 [cytosol] → 2-trans-9,12,15,18,21-all-cis-tetracosahexaenoyl-CoA [cytosol] + H2O [cytosol]. (No3), encoded by HACD1.
- 6.6138e-11 prot_Q6Y1H2 [extracellular] + pmet_HMR_2501 [cytosol] → 2-trans-9,12,15,18,21-all-cis-tetracosahexaenoyl-CoA [cytosol] + H2O [cytosol]. (No4), encoded by HACD2.
- 0.00010288 prot_Q9BW60 [extracellular] + pmet_HMR_2497 [cytosol] → 3-oxo-tetracosa-9,12,15,18,21-all-cis-pentaenoyl-CoA [cytosol] + CO2 [cytosol] + CoA [cytosol]. (No2), encoded by ELOVL1.
- 0.00010288 prot_A1L3X0 [extracellular] + pmet_HMR_2497 [cytosol] → 3-oxo-tetracosa-9,12,15,18,21-all-cis-pentaenoyl-CoA [cytosol] + CO2 [cytosol] + CoA [cytosol]. (No3), encoded by ELOVL7.
- 0.00010288 prot_Q9H5J4 [extracellular] + pmet_HMR_2497 [cytosol] → 3-oxo-tetracosa-9,12,15,18,21-all-cis-pentaenoyl-CoA [cytosol] + CO2 [cytosol] + CoA [cytosol]. (No4), encoded by ELOVL6.
- 0.00010288 prot_Q9NXB9 [extracellular] + pmet_HMR_2497 [cytosol] → 3-oxo-tetracosa-9,12,15,18,21-all-cis-pentaenoyl-CoA [cytosol] + CO2 [cytosol] + CoA [cytosol]. (No5), encoded by ELOVL2.
- 6.6138e-11 prot_Q9BW72 [extracellular] + pmet_HMR_2491 [cytosol] → 2-trans-7,10,13,16,19-all-cis-docosahexaenoyl-CoA [cytosol] + H2O [cytosol]. (No2), encoded by HIGD2A.
- 6.6138e-11 prot_B0YJ81 [extracellular] + pmet_HMR_2491 [cytosol] → 2-trans-7,10,13,16,19-all-cis-docosahexaenoyl-CoA [cytosol] + H2O [cytosol]. (No3), encoded by HACD1.
- 6.6138e-11 prot_Q6Y1H2 [extracellular] + pmet_HMR_2491 [cytosol] → 2-trans-7,10,13,16,19-all-cis-docosahexaenoyl-CoA [cytosol] + H2O [cytosol]. (No4), encoded by HACD2.
- 0.00010288 prot_Q9BW60 [extracellular] + pmet_HMR_2486 [cytosol] → 3-oxo-docosa-7,10,13,16,19-all-cis-pentaenoyl-CoA [cytosol] + CO2 [cytosol] + CoA [cytosol]. (No2), encoded by ELOVL1.
- 0.00010288 prot_A1L3X0 [extracellular] + pmet_HMR_2486 [cytosol] → 3-oxo-docosa-7,10,13,16,19-all-cis-pentaenoyl-CoA [cytosol] + CO2 [cytosol] + CoA [cytosol]. (No3), encoded by ELOVL7.
- 0.00010288 prot_Q9H5J4 [extracellular] + pmet_HMR_2486 [cytosol] → 3-oxo-docosa-7,10,13,16,19-all-cis-pentaenoyl-CoA [cytosol] + CO2 [cytosol] + CoA [cytosol]. (No4), encoded by ELOVL6.
- 0.00010288 prot_Q9NXB9 [extracellular] + pmet_HMR_2486 [cytosol] → 3-oxo-docosa-7,10,13,16,19-all-cis-pentaenoyl-CoA [cytosol] + CO2 [cytosol] + CoA [cytosol]. (No5), encoded by ELOVL2.
- 0.00079365 prot_O60427 [extracellular] + pmet_HMR_2484 [cytosol] → (5Z,8Z,11Z,14Z,17Z)-eicosapentaenoyl-CoA [cytosol] + 2 H2O [cytosol] + NADP+ [cytosol]. (No2), encoded by FADS1.
- 0.00079365 prot_Q9Y5Q0 [extracellular] + pmet_HMR_2484 [cytosol] → (5Z,8Z,11Z,14Z,17Z)-eicosapentaenoyl-CoA [cytosol] + 2 H2O [cytosol] + NADP+ [cytosol]. (No3), encoded by FADS3.
- (8Z,11Z,14Z,17Z)-eicosatetraenoyl-CoA + H+ + malonyl-CoA → pmet_HMR_2515 in the cytosol. (arm), encoded by ELOVL5 or ELOVL1 or ELOVL7 or ELOVL6 or ELOVL2.
- 0.00010288 prot_Q9NYP7 [extracellular] + pmet_HMR_2515 [cytosol] → 3-oxo-docosa-10,13,16,19-all-cis-tetraenoyl-CoA [cytosol] + CO2 [cytosol] + CoA [cytosol]. (No1), encoded by ELOVL5.
- 3-oxo-docosa-10,13,16,19-all-cis-tetraenoyl-CoA [cytosol] + H+ [cytosol] + NADPH [cytosol] + 4.7893e-05 prot_Q53GQ0 [extracellular] → 3(S)-hydroxy-docosa-10,13,16,19-all-cis-tetraenoyl-CoA [cytosol] + NADP+ [cytosol]. (No1), encoded by HSD17B12.
- 3(S)-hydroxy-docosa-10,13,16,19-all-cis-tetraenoyl-CoA → pmet_HMR_2518 in the cytosol. (arm), encoded by HACD3 or HIGD2A or HACD1 or HACD2.
- 6.6138e-11 prot_Q9P035 [extracellular] + pmet_HMR_2518 [cytosol] → H2O [cytosol] + trans,cis,cis,cis,cis-2,10,13,16,19-docosapentaenoyl-CoA [cytosol]. (No1), encoded by HACD3.
- H+ [cytosol] + NADPH [cytosol] + trans,cis,cis,cis,cis-2,10,13,16,19-docosapentaenoyl-CoA [cytosol] + 0.0016244 prot_Q9NZ01 [extracellular] → 10,13,16,19-docosatetraenoyl-CoA [cytosol] + NADP+ [cytosol]. (No1), encoded by TECR.
- 10,13,16,19-docosatetraenoyl-CoA + H+ + malonyl-CoA → pmet_HMR_2522 in the cytosol. (arm), encoded by ELOVL5 or ELOVL1 or ELOVL7 or ELOVL6 or ELOVL2.
- 0.00010288 prot_Q9NYP7 [extracellular] + pmet_HMR_2522 [cytosol] → 3-oxo-tetracosa-12,15,18,21-all-cis-tetraenoyl-CoA [cytosol] + CO2 [cytosol] + CoA [cytosol]. (No1), encoded by ELOVL5.
- 3-oxo-tetracosa-12,15,18,21-all-cis-tetraenoyl-CoA [cytosol] + H+ [cytosol] + NADPH [cytosol] + 4.7893e-05 prot_Q53GQ0 [extracellular] → 3(S)-hydroxy-tetracosa-12,15,18,21-all-cis-tetraenoyl-CoA [cytosol] + NADP+ [cytosol]. (No1), encoded by HSD17B12.
- 3(S)-hydroxy-tetracosa-12,15,18,21-all-cis-tetraenoyl-CoA → pmet_HMR_2526 in the cytosol. (arm), encoded by HACD3 or HIGD2A or HACD1 or HACD2.
- 6.6138e-11 prot_Q9P035 [extracellular] + pmet_HMR_2526 [cytosol] → H2O [cytosol] + trans,cis,cis,cis,cis-2,12,15,18,21-tetracosapentaenoyl-CoA [cytosol]. (No1), encoded by HACD3.
- H+ [cytosol] + NADPH [cytosol] + trans,cis,cis,cis,cis-2,12,15,18,21-tetracosapentaenoyl-CoA [cytosol] + 0.0016244 prot_Q9NZ01 [extracellular] → 12,15,18,21-tetracosatetraenoyl-CoA [cytosol] + NADP+ [cytosol]. (No1), encoded by TECR.
- 6.6138e-11 prot_Q9BW72 [extracellular] + pmet_HMR_2526 [cytosol] → H2O [cytosol] + trans,cis,cis,cis,cis-2,12,15,18,21-tetracosapentaenoyl-CoA [cytosol]. (No2), encoded by HIGD2A.
- 6.6138e-11 prot_B0YJ81 [extracellular] + pmet_HMR_2526 [cytosol] → H2O [cytosol] + trans,cis,cis,cis,cis-2,12,15,18,21-tetracosapentaenoyl-CoA [cytosol]. (No3), encoded by HACD1.
- 6.6138e-11 prot_Q6Y1H2 [extracellular] + pmet_HMR_2526 [cytosol] → H2O [cytosol] + trans,cis,cis,cis,cis-2,12,15,18,21-tetracosapentaenoyl-CoA [cytosol]. (No4), encoded by HACD2.
- 0.00010288 prot_Q9BW60 [extracellular] + pmet_HMR_2522 [cytosol] → 3-oxo-tetracosa-12,15,18,21-all-cis-tetraenoyl-CoA [cytosol] + CO2 [cytosol] + CoA [cytosol]. (No2), encoded by ELOVL1.
- 0.00010288 prot_A1L3X0 [extracellular] + pmet_HMR_2522 [cytosol] → 3-oxo-tetracosa-12,15,18,21-all-cis-tetraenoyl-CoA [cytosol] + CO2 [cytosol] + CoA [cytosol]. (No3), encoded by ELOVL7.
- 0.00010288 prot_Q9H5J4 [extracellular] + pmet_HMR_2522 [cytosol] → 3-oxo-tetracosa-12,15,18,21-all-cis-tetraenoyl-CoA [cytosol] + CO2 [cytosol] + CoA [cytosol]. (No4), encoded by ELOVL6.
- 0.00010288 prot_Q9NXB9 [extracellular] + pmet_HMR_2522 [cytosol] → 3-oxo-tetracosa-12,15,18,21-all-cis-tetraenoyl-CoA [cytosol] + CO2 [cytosol] + CoA [cytosol]. (No5), encoded by ELOVL2.
- 6.6138e-11 prot_Q9BW72 [extracellular] + pmet_HMR_2518 [cytosol] → H2O [cytosol] + trans,cis,cis,cis,cis-2,10,13,16,19-docosapentaenoyl-CoA [cytosol]. (No2), encoded by HIGD2A.
- 6.6138e-11 prot_B0YJ81 [extracellular] + pmet_HMR_2518 [cytosol] → H2O [cytosol] + trans,cis,cis,cis,cis-2,10,13,16,19-docosapentaenoyl-CoA [cytosol]. (No3), encoded by HACD1.
- 6.6138e-11 prot_Q6Y1H2 [extracellular] + pmet_HMR_2518 [cytosol] → H2O [cytosol] + trans,cis,cis,cis,cis-2,10,13,16,19-docosapentaenoyl-CoA [cytosol]. (No4), encoded by HACD2.
- 0.00010288 prot_Q9BW60 [extracellular] + pmet_HMR_2515 [cytosol] → 3-oxo-docosa-10,13,16,19-all-cis-tetraenoyl-CoA [cytosol] + CO2 [cytosol] + CoA [cytosol]. (No2), encoded by ELOVL1.
- 0.00010288 prot_A1L3X0 [extracellular] + pmet_HMR_2515 [cytosol] → 3-oxo-docosa-10,13,16,19-all-cis-tetraenoyl-CoA [cytosol] + CO2 [cytosol] + CoA [cytosol]. (No3), encoded by ELOVL7.
- 0.00010288 prot_Q9H5J4 [extracellular] + pmet_HMR_2515 [cytosol] → 3-oxo-docosa-10,13,16,19-all-cis-tetraenoyl-CoA [cytosol] + CO2 [cytosol] + CoA [cytosol]. (No4), encoded by ELOVL6.
- 0.00010288 prot_Q9NXB9 [extracellular] + pmet_HMR_2515 [cytosol] → 3-oxo-docosa-10,13,16,19-all-cis-tetraenoyl-CoA [cytosol] + CO2 [cytosol] + CoA [cytosol]. (No5), encoded by ELOVL2.
- 6.6138e-11 prot_Q9BW72 [extracellular] + pmet_HMR_2480 [cytosol] → eicosa-(2E,8Z,11Z,14Z,17Z)-pentaenoyl-CoA [cytosol] + H2O [cytosol]. (No2), encoded by HIGD2A.
- 6.6138e-11 prot_B0YJ81 [extracellular] + pmet_HMR_2480 [cytosol] → eicosa-(2E,8Z,11Z,14Z,17Z)-pentaenoyl-CoA [cytosol] + H2O [cytosol]. (No3), encoded by HACD1.
- 6.6138e-11 prot_Q6Y1H2 [extracellular] + pmet_HMR_2480 [cytosol] → eicosa-(2E,8Z,11Z,14Z,17Z)-pentaenoyl-CoA [cytosol] + H2O [cytosol]. (No4), encoded by HACD2.
- 0.00010288 prot_Q9BW60 [extracellular] + pmet_HMR_2475 [cytosol] → 3-keto-eicosa-8,11,14,17-all-cis-tetraenoyl-CoA [cytosol] + CO2 [cytosol] + CoA [cytosol]. (No2), encoded by ELOVL1.
- 0.00010288 prot_A1L3X0 [extracellular] + pmet_HMR_2475 [cytosol] → 3-keto-eicosa-8,11,14,17-all-cis-tetraenoyl-CoA [cytosol] + CO2 [cytosol] + CoA [cytosol]. (No3), encoded by ELOVL7.
- 0.00010288 prot_Q9H5J4 [extracellular] + pmet_HMR_2475 [cytosol] → 3-keto-eicosa-8,11,14,17-all-cis-tetraenoyl-CoA [cytosol] + CO2 [cytosol] + CoA [cytosol]. (No4), encoded by ELOVL6.
- 0.00010288 prot_Q9NXB9 [extracellular] + pmet_HMR_2475 [cytosol] → 3-keto-eicosa-8,11,14,17-all-cis-tetraenoyl-CoA [cytosol] + CO2 [cytosol] + CoA [cytosol]. (No5), encoded by ELOVL2.
- 0.00079365 prot_O60427 [extracellular] + pmet_HMR_2472 [cytosol] → (6Z,9Z,12Z,15Z)-octadecatetraenoyl-CoA [cytosol] + 2 H2O [cytosol] + NADP+ [cytosol]. (No2), encoded by FADS1.
- 0.00079365 prot_Q9Y5Q0 [extracellular] + pmet_HMR_2472 [cytosol] → (6Z,9Z,12Z,15Z)-octadecatetraenoyl-CoA [cytosol] + 2 H2O [cytosol] + NADP+ [cytosol]. (No3), encoded by FADS3.
- (6Z,9Z,12Z,15Z,18Z,21Z)-tetracosahexaenoyl-CoA + O2 → pmet_HMR_2510 in the peroxisome. (arm), encoded by ACOX3 or ACOX1.
- 12.8601 prot_O15254 [extracellular] + pmet_HMR_2510 [peroxisome] → delta2-THA-CoA [peroxisome] + H2O2 [peroxisome]. (No1), encoded by ACOX3.
- delta2-THA-CoA [peroxisome] + H2O [peroxisome] + 1.5288e-07 prot_P40939 [extracellular] + 1.5288e-07 prot_Q08426 [extracellular] + 1.5288e-07 prot_O75521 [extracellular] + 1.5288e-07 prot_P42126 [extracellular] → 3-hydroxy-THA-CoA [peroxisome]. (No1), encoded by HADHA and EHHADH and ECI1 and ECI2.
- 3-hydroxy-THA-CoA [peroxisome] + NAD+ [peroxisome] + 1.5288e-07 prot_Q08426 [extracellular] + 1.5288e-07 prot_P09110 [extracellular] + 1.5288e-07 prot_P51659 [extracellular] → 3-keto-THA-CoA [peroxisome] + H+ [peroxisome] + NADH [peroxisome]. (No1), encoded by ACAA1 and EHHADH and HSD17B4.
- 3-keto-THA-CoA [peroxisome] + CoA [peroxisome] + 1.8769e-05 prot_P09110 [extracellular] + 1.8769e-05 prot_Q9ULV0 [extracellular] → (4Z,7Z,10Z,13Z,16Z,19Z)-docosahexaenoyl-CoA [peroxisome] + acetyl-CoA [peroxisome]. (No1), encoded by ACAA1 and MYO5B.
- pmet_HMR_2510 [peroxisome] + 12.8601 prot_Q15067 [extracellular] → delta2-THA-CoA [peroxisome] + H2O2 [peroxisome]. (No2), encoded by ACOX1.
- H+ + linolenoyl-CoA + malonyl-CoA → pmet_HMR_2530 in the cytosol. (arm), encoded by ELOVL5 or ELOVL1 or ELOVL7 or ELOVL6 or ELOVL2.
- 0.00010288 prot_Q9NYP7 [extracellular] + pmet_HMR_2530 [cytosol] → 3-oxoeicosa-cis,cis,cis-11,14,17-trienoyl-CoA [cytosol] + CO2 [cytosol] + CoA [cytosol]. (No1), encoded by ELOVL5.
- 3-oxoeicosa-cis,cis,cis-11,14,17-trienoyl-CoA [cytosol] + H+ [cytosol] + NADPH [cytosol] + 4.7893e-05 prot_Q53GQ0 [extracellular] → (3S)-hydroxy-eicosa-cis,cis,cis-11,14,17-trienoyl-CoA [cytosol] + NADP+ [cytosol]. (No1), encoded by HSD17B12.
- (3S)-hydroxy-eicosa-cis,cis,cis-11,14,17-trienoyl-CoA → pmet_HMR_2535 in the cytosol. (arm), encoded by HACD3 or HIGD2A or HACD1 or HACD2.
- 6.6138e-11 prot_Q9P035 [extracellular] + pmet_HMR_2535 [cytosol] → H2O [cytosol] + trans,cis,cis,cis-2,11,14,17-eicosatetraenoyl-CoA [cytosol]. (No1), encoded by HACD3.
- H+ [cytosol] + NADPH [cytosol] + trans,cis,cis,cis-2,11,14,17-eicosatetraenoyl-CoA [cytosol] + 0.0016244 prot_Q9NZ01 [extracellular] → (11Z,14Z,17Z)-eicosatrienoyl-CoA [cytosol] + NADP+ [cytosol]. (No1), encoded by TECR.
- (11Z,14Z,17Z)-eicosatrienoyl-CoA + H+ + malonyl-CoA → pmet_HMR_2540 in the cytosol. (arm), encoded by ELOVL5 or ELOVL1 or ELOVL7 or ELOVL6 or ELOVL2.
- 0.00010288 prot_Q9NYP7 [extracellular] + pmet_HMR_2540 [cytosol] → 3-oxo-docosa-13,16,19-all-cis-trienoyl-CoA [cytosol] + CO2 [cytosol] + CoA [cytosol]. (No1), encoded by ELOVL5.
- 3-oxo-docosa-13,16,19-all-cis-trienoyl-CoA [cytosol] + H+ [cytosol] + NADPH [cytosol] + 4.7893e-05 prot_Q53GQ0 [extracellular] → 3(S)-hydroxy-docosa-13,16,19-all-cis-trienoyl-CoA [cytosol] + NADP+ [cytosol]. (No1), encoded by HSD17B12.
- 3(S)-hydroxy-docosa-13,16,19-all-cis-trienoyl-CoA → pmet_HMR_2542 in the cytosol. (arm), encoded by HACD3 or HIGD2A or HACD1 or HACD2.
- 6.6138e-11 prot_Q9P035 [extracellular] + pmet_HMR_2542 [cytosol] → H2O [cytosol] + trans,cis,cis,cis-2,13,16,19-docosatetraenoyl-CoA [cytosol]. (No1), encoded by HACD3.
- H+ [cytosol] + NADPH [cytosol] + trans,cis,cis,cis-2,13,16,19-docosatetraenoyl-CoA [cytosol] + 0.0016244 prot_Q9NZ01 [extracellular] → 13,16,19-docosatrienoyl-CoA [cytosol] + NADP+ [cytosol]. (No1), encoded by TECR.
- 6.6138e-11 prot_Q9BW72 [extracellular] + pmet_HMR_2542 [cytosol] → H2O [cytosol] + trans,cis,cis,cis-2,13,16,19-docosatetraenoyl-CoA [cytosol]. (No2), encoded by HIGD2A.
- 6.6138e-11 prot_B0YJ81 [extracellular] + pmet_HMR_2542 [cytosol] → H2O [cytosol] + trans,cis,cis,cis-2,13,16,19-docosatetraenoyl-CoA [cytosol]. (No3), encoded by HACD1.
- 6.6138e-11 prot_Q6Y1H2 [extracellular] + pmet_HMR_2542 [cytosol] → H2O [cytosol] + trans,cis,cis,cis-2,13,16,19-docosatetraenoyl-CoA [cytosol]. (No4), encoded by HACD2.
- 0.00010288 prot_Q9BW60 [extracellular] + pmet_HMR_2540 [cytosol] → 3-oxo-docosa-13,16,19-all-cis-trienoyl-CoA [cytosol] + CO2 [cytosol] + CoA [cytosol]. (No2), encoded by ELOVL1.
- 0.00010288 prot_A1L3X0 [extracellular] + pmet_HMR_2540 [cytosol] → 3-oxo-docosa-13,16,19-all-cis-trienoyl-CoA [cytosol] + CO2 [cytosol] + CoA [cytosol]. (No3), encoded by ELOVL7.
- 0.00010288 prot_Q9H5J4 [extracellular] + pmet_HMR_2540 [cytosol] → 3-oxo-docosa-13,16,19-all-cis-trienoyl-CoA [cytosol] + CO2 [cytosol] + CoA [cytosol]. (No4), encoded by ELOVL6.
- 0.00010288 prot_Q9NXB9 [extracellular] + pmet_HMR_2540 [cytosol] → 3-oxo-docosa-13,16,19-all-cis-trienoyl-CoA [cytosol] + CO2 [cytosol] + CoA [cytosol]. (No5), encoded by ELOVL2.
- 6.6138e-11 prot_Q9BW72 [extracellular] + pmet_HMR_2535 [cytosol] → H2O [cytosol] + trans,cis,cis,cis-2,11,14,17-eicosatetraenoyl-CoA [cytosol]. (No2), encoded by HIGD2A.
- 6.6138e-11 prot_B0YJ81 [extracellular] + pmet_HMR_2535 [cytosol] → H2O [cytosol] + trans,cis,cis,cis-2,11,14,17-eicosatetraenoyl-CoA [cytosol]. (No3), encoded by HACD1.
- 6.6138e-11 prot_Q6Y1H2 [extracellular] + pmet_HMR_2535 [cytosol] → H2O [cytosol] + trans,cis,cis,cis-2,11,14,17-eicosatetraenoyl-CoA [cytosol]. (No4), encoded by HACD2.
- 0.00010288 prot_Q9BW60 [extracellular] + pmet_HMR_2530 [cytosol] → 3-oxoeicosa-cis,cis,cis-11,14,17-trienoyl-CoA [cytosol] + CO2 [cytosol] + CoA [cytosol]. (No2), encoded by ELOVL1.
- 0.00010288 prot_A1L3X0 [extracellular] + pmet_HMR_2530 [cytosol] → 3-oxoeicosa-cis,cis,cis-11,14,17-trienoyl-CoA [cytosol] + CO2 [cytosol] + CoA [cytosol]. (No3), encoded by ELOVL7.
- 0.00010288 prot_Q9H5J4 [extracellular] + pmet_HMR_2530 [cytosol] → 3-oxoeicosa-cis,cis,cis-11,14,17-trienoyl-CoA [cytosol] + CO2 [cytosol] + CoA [cytosol]. (No4), encoded by ELOVL6.
- 0.00010288 prot_Q9NXB9 [extracellular] + pmet_HMR_2530 [cytosol] → 3-oxoeicosa-cis,cis,cis-11,14,17-trienoyl-CoA [cytosol] + CO2 [cytosol] + CoA [cytosol]. (No5), encoded by ELOVL2.
- EPA [cytosol] + O2 [cytosol] + 0.034722 prot_P09917 [extracellular] → 5(S)-HpEPE [cytosol]. (No1), encoded by ALOX5.
- 5(S)-HpEPE + 2 H+ → 5(S)-HEPE + H2O in the cytosol. (reversible), no gene assigned.
- 5(S)-HEPE + H2O → 5(S)-HpEPE + 2 H+ in the cytosol. HMR_2545, no gene assigned.
- 5(S)-HEPE + NADP+ → pmet_HMR_2546 in the cytosol. (arm), encoded by DHRS4 or CBR1 or CBR3.
- pmet_HMR_2546 [cytosol] + 1.1431e-06 prot_Q9BTZ2 [extracellular] → 5-oxo-EPE [cytosol] + H+ [cytosol] + NADPH [cytosol]. (No1), encoded by DHRS4.
- 5-oxo-EPE + H+ + NADPH → pmet_HMR_2546_REV in the cytosol. (reversible) (arm), encoded by DHRS4 or CBR1 or CBR3.
- 1.5518e-06 prot_Q9BTZ2 [extracellular] + pmet_HMR_2546_REV [cytosol] → 5(S)-HEPE [cytosol] + NADP+ [cytosol]. (reversible) (No1), encoded by DHRS4.
- 1.5518e-06 prot_P16152 [extracellular] + pmet_HMR_2546_REV [cytosol] → 5(S)-HEPE [cytosol] + NADP+ [cytosol]. (reversible) (No2), encoded by CBR1.
- 1.5518e-06 prot_O75828 [extracellular] + pmet_HMR_2546_REV [cytosol] → 5(S)-HEPE [cytosol] + NADP+ [cytosol]. (reversible) (No3), encoded by CBR3.
- pmet_HMR_2546 [cytosol] + 1.1431e-06 prot_P16152 [extracellular] → 5-oxo-EPE [cytosol] + H+ [cytosol] + NADPH [cytosol]. (No2), encoded by CBR1.
- pmet_HMR_2546 [cytosol] + 1.1431e-06 prot_O75828 [extracellular] → 5-oxo-EPE [cytosol] + H+ [cytosol] + NADPH [cytosol]. (No3), encoded by CBR3.
- 15(R)-HEPE [cytosol] + O2 [cytosol] + 0.034722 prot_P09917 [extracellular] → 5(S),6(S)-epoxy-15(R)-HEPE [cytosol] + H2O [cytosol]. (No1), encoded by ALOX5.
- 5(S),6(S)-epoxy-15(R)-HEPE + H2O → pmet_HMR_2562 in the cytosol. (arm), encoded by EPHX2 or EPHX1.
- 5.5556e-05 prot_P34913 [extracellular] + pmet_HMR_2562 [cytosol] → 15-epi-lipoxin B5 [cytosol]. (No1), encoded by EPHX2.
- 0.00020745 prot_P07099 [extracellular] + pmet_HMR_2562 [cytosol] → 15-epi-lipoxin B5 [cytosol]. (No2), encoded by EPHX1.
- 5(S),6(S)-epoxy-15(R)-HEPE + H2O → pmet_HMR_2563 in the cytosol. (arm), encoded by EPHX2 or EPHX1.
- 5.5556e-05 prot_P34913 [extracellular] + pmet_HMR_2563 [cytosol] → 15-epi-lipoxin A5 [cytosol]. (No1), encoded by EPHX2.
- 0.00020745 prot_P07099 [extracellular] + pmet_HMR_2563 [cytosol] → 15-epi-lipoxin A5 [cytosol]. (No2), encoded by EPHX1.
- EPA [endoplasmic reticulum] + O2 [endoplasmic reticulum] + 5.2659e-08 prot_P23219 [extracellular] → 15(R)-HpEPE [endoplasmic reticulum]. (No1), encoded by PTGS1.
- 15(R)-HpEPE + 2 H+ → 15(R)-HEPE + H2O in the endoplasmic reticulum. (reversible), no gene assigned.
- 15(R)-HEPE + H2O → 15(R)-HpEPE + 2 H+ in the endoplasmic reticulum. HMR 2571, no gene assigned.
- 15(R)-HEPE [endoplasmic reticulum] + O2 [endoplasmic reticulum] + 0.034722 prot_P09917 [extracellular] → 5(S),6(S)-epoxy-15(R)-HEPE [endoplasmic reticulum] + H2O [endoplasmic reticulum]. (No1), encoded by ALOX5.
- 5(S),6(S)-epoxy-15(R)-HEPE + H2O → pmet_HMR_2573 in the endoplasmic reticulum. (arm), encoded by EPHX2 or EPHX1.
- 5.5556e-05 prot_P34913 [extracellular] + pmet_HMR_2573 [endoplasmic reticulum] → 15-epi-lipoxin A5 [endoplasmic reticulum]. (No1), encoded by EPHX2.
- 0.00020745 prot_P07099 [extracellular] + pmet_HMR_2573 [endoplasmic reticulum] → 15-epi-lipoxin A5 [endoplasmic reticulum]. (No2), encoded by EPHX1.
- 5(S),6(S)-epoxy-15(R)-HEPE + H2O → pmet_HMR_2574 in the endoplasmic reticulum. (arm), encoded by EPHX2 or EPHX1.
- 5.5556e-05 prot_P34913 [extracellular] + pmet_HMR_2574 [endoplasmic reticulum] → 15-epi-lipoxin B5 [endoplasmic reticulum]. (No1), encoded by EPHX2.
- 0.00020745 prot_P07099 [extracellular] + pmet_HMR_2574 [endoplasmic reticulum] → 15-epi-lipoxin B5 [endoplasmic reticulum]. (No2), encoded by EPHX1.
- EPA [peroxisome] + O2 [peroxisome] + 5.2659e-08 prot_P23219 [extracellular] → 15(R)-HpEPE [peroxisome]. (No1), encoded by PTGS1.
- 15(R)-HpEPE + 2 H+ → 15(R)-HEPE + H2O in the peroxisome. (reversible), no gene assigned.
- 15(R)-HEPE + H2O → 15(R)-HpEPE + 2 H+ in the peroxisome. HMR_2577, no gene assigned.
- 15(R)-HEPE [peroxisome] + O2 [peroxisome] + 0.034722 prot_P09917 [extracellular] → 5(S),6(S)-epoxy-15(R)-HEPE [peroxisome] + H2O [peroxisome]. (No1), encoded by ALOX5.
- 5(S),6(S)-epoxy-15(R)-HEPE + H2O → pmet_HMR_2579 in the peroxisome. (arm), encoded by EPHX2 or EPHX1.
- 5.5556e-05 prot_P34913 [extracellular] + pmet_HMR_2579 [peroxisome] → 15-epi-lipoxin A5 [peroxisome]. (No1), encoded by EPHX2.
- 0.00020745 prot_P07099 [extracellular] + pmet_HMR_2579 [peroxisome] → 15-epi-lipoxin A5 [peroxisome]. (No2), encoded by EPHX1.
- 5(S),6(S)-epoxy-15(R)-HEPE + H2O → pmet_HMR_2580 in the peroxisome. (arm), encoded by EPHX2 or EPHX1.
- 5.5556e-05 prot_P34913 [extracellular] + pmet_HMR_2580 [peroxisome] → 15-epi-lipoxin B5 [peroxisome]. (No1), encoded by EPHX2.
- 0.00020745 prot_P07099 [extracellular] + pmet_HMR_2580 [peroxisome] → 15-epi-lipoxin B5 [peroxisome]. (No2), encoded by EPHX1.
- 5(S)-HEPE + NADP+ → pmet_HMR_2548 in the peroxisome. (arm), encoded by DHRS4 or CBR1 or CBR3.
- 1.1431e-06 prot_Q9BTZ2 [extracellular] + pmet_HMR_2548 [peroxisome] → 5-oxo-EPE [peroxisome] + H+ [peroxisome] + NADPH [peroxisome]. (No1), encoded by DHRS4.
- 5-oxo-EPE + H+ + NADPH → pmet_HMR_2548_REV in the peroxisome. (reversible) (arm), encoded by DHRS4 or CBR1 or CBR3.
- 1.5518e-06 prot_Q9BTZ2 [extracellular] + pmet_HMR_2548_REV [peroxisome] → 5(S)-HEPE [peroxisome] + NADP+ [peroxisome]. (reversible) (No1), encoded by DHRS4.
- 1.5518e-06 prot_P16152 [extracellular] + pmet_HMR_2548_REV [peroxisome] → 5(S)-HEPE [peroxisome] + NADP+ [peroxisome]. (reversible) (No2), encoded by CBR1.
- 1.5518e-06 prot_O75828 [extracellular] + pmet_HMR_2548_REV [peroxisome] → 5(S)-HEPE [peroxisome] + NADP+ [peroxisome]. (reversible) (No3), encoded by CBR3.
- 1.1431e-06 prot_P16152 [extracellular] + pmet_HMR_2548 [peroxisome] → 5-oxo-EPE [peroxisome] + H+ [peroxisome] + NADPH [peroxisome]. (No2), encoded by CBR1.
- 1.1431e-06 prot_O75828 [extracellular] + pmet_HMR_2548 [peroxisome] → 5-oxo-EPE [peroxisome] + H+ [peroxisome] + NADPH [peroxisome]. (No3), encoded by CBR3.
- H2O [cytosol] + leukotriene A5 [cytosol] + 0.00013355 prot_P09960 [extracellular] → leukotriene B5 [cytosol]. (No1), encoded by LTA4H.
- leukotriene B5 [cytosol] + 0.00013355 prot_P09960 [extracellular] → H2O [cytosol] + leukotriene A5 [cytosol]. (reversible) (No1), encoded by LTA4H.
- GSH [cytosol] + leukotriene A5 [cytosol] + 1.0684e-05 prot_Q16873 [extracellular] → leukotriene C5 [cytosol]. (No1), encoded by LTC4S.
- H2O + leukotriene C5 → pmet_HMR_2556 in the cytosol. (arm), encoded by GGT5 or GGTLC3.
- 2.4155e-07 prot_P36269 [extracellular] + pmet_HMR_2556 [cytosol] → glutamate [cytosol] + leukotriene D5 [cytosol]. (No1), encoded by GGT5.
- glutamate + leukotriene D5 → pmet_HMR_2556_REV in the cytosol. (reversible) (arm), encoded by GGT5 or GGTLC3.
- 2.4155e-07 prot_P36269 [extracellular] + pmet_HMR_2556_REV [cytosol] → H2O [cytosol] + leukotriene C5 [cytosol]. (reversible) (No1), encoded by GGT5.
- leukotriene C5 [cytosol] + 1.0684e-05 prot_Q16873 [extracellular] → GSH [cytosol] + leukotriene A5 [cytosol]. (reversible) (No1), encoded by LTC4S.
- 2.4155e-07 prot_B5MD39 [extracellular] + pmet_HMR_2556_REV [cytosol] → H2O [cytosol] + leukotriene C5 [cytosol]. (reversible) (No2), encoded by GGTLC3.
- 2.4155e-07 prot_B5MD39 [extracellular] + pmet_HMR_2556 [cytosol] → glutamate [cytosol] + leukotriene D5 [cytosol]. (No2), encoded by GGTLC3.

Subsystem: Omega-3 fatty acid metabolism